The Consensus Genome-Scale Metabolic Model of Yeast (hongzhonglu/digital_cell_course): Sphingoglycolipid metabolism (part 1 of 2)
Organism: Saccharomyces cerevisiae S288C
160 reactions and 3 genes.

- mannosylinositol phosphorylceramide A (C24) [Golgi] + 1-phosphatidyl-1D-myo-inositol (1-16:0, 2-16:1) [Golgi membrane] -> inositol phosphomannosylinositol phosphoceramide A (C24) [Golgi] + diglyceride (1-16:0, 2-16:1) [Golgi membrane]. inositolphosphotransferase (PI (1-16:0, 2-16:1) MIPC-A (C24)) (EC 2.-.-.-), encoded by IPT1 [YDR072C]. PMID 18296751, 9368028.
- mannosylinositol phosphorylceramide A (C24) [Golgi] + 1-phosphatidyl-1D-myo-inositol (1-16:1, 2-16:1) [Golgi membrane] -> inositol phosphomannosylinositol phosphoceramide A (C24) [Golgi] + diglyceride (1-16:1, 2-16:1) [Golgi membrane]. inositolphosphotransferase (PI (1-16:1, 2-16:1) MIPC-A (C24)) (EC 2.-.-.-), encoded by IPT1 [YDR072C]. PMID 18296751, 9368028.
- mannosylinositol phosphorylceramide A (C24) [Golgi] + 1-phosphatidyl-1D-myo-inositol (1-18:0, 2-16:1) [Golgi membrane] -> inositol phosphomannosylinositol phosphoceramide A (C24) [Golgi] + diglyceride (1-18:0, 2-16:1) [Golgi membrane]. inositolphosphotransferase (PI (1-18:0, 2-16:1) MIPC-A (C24)) (EC 2.-.-.-), encoded by IPT1 [YDR072C]. PMID 18296751, 9368028.
- mannosylinositol phosphorylceramide A (C24) [Golgi] + 1-phosphatidyl-1D-myo-inositol (1-18:1, 2-16:1) [Golgi membrane] -> inositol phosphomannosylinositol phosphoceramide A (C24) [Golgi] + diglyceride (1-18:1, 2-16:1) [Golgi membrane]. inositolphosphotransferase (PI (1-18:1, 2-16:1) MIPC-A (C24)) (EC 2.-.-.-), encoded by IPT1 [YDR072C]. PMID 18296751, 9368028.
- mannosylinositol phosphorylceramide A (C24) [Golgi] + 1-phosphatidyl-1D-myo-inositol (1-16:0, 2-18:1) [Golgi membrane] -> inositol phosphomannosylinositol phosphoceramide A (C24) [Golgi] + diglyceride (1-16:0, 2-18:1) [Golgi membrane]. inositolphosphotransferase (PI (1-16:0, 2-18:1) MIPC-A (C24)) (EC 2.-.-.-), encoded by IPT1 [YDR072C]. PMID 18296751, 9368028.
- mannosylinositol phosphorylceramide A (C24) [Golgi] + 1-phosphatidyl-1D-myo-inositol (1-16:1, 2-18:1) [Golgi membrane] -> inositol phosphomannosylinositol phosphoceramide A (C24) [Golgi] + diglyceride (1-16:1, 2-18:1) [Golgi membrane]. inositolphosphotransferase (PI (1-16:1, 2-18:1) MIPC-A (C24)) (EC 2.-.-.-), encoded by IPT1 [YDR072C]. PMID 18296751, 9368028.
- mannosylinositol phosphorylceramide A (C24) [Golgi] + 1-phosphatidyl-1D-myo-inositol (1-18:0, 2-18:1) [Golgi membrane] -> inositol phosphomannosylinositol phosphoceramide A (C24) [Golgi] + diglyceride (1-18:0, 2-18:1) [Golgi membrane]. inositolphosphotransferase (PI (1-18:0, 2-18:1) MIPC-A (C24)) (EC 2.-.-.-), encoded by IPT1 [YDR072C]. PMID 18296751, 9368028.
- mannosylinositol phosphorylceramide A (C24) [Golgi] + 1-phosphatidyl-1D-myo-inositol (1-18:1, 2-18:1) [Golgi membrane] -> inositol phosphomannosylinositol phosphoceramide A (C24) [Golgi] + diglyceride (1-18:1, 2-18:1) [Golgi membrane]. inositolphosphotransferase (PI (1-18:1, 2-18:1) MIPC-A (C24)) (EC 2.-.-.-), encoded by IPT1 [YDR072C]. PMID 18296751, 9368028.
- mannosylinositol phosphorylceramide A (C26) [Golgi] + 1-phosphatidyl-1D-myo-inositol (1-16:0, 2-16:1) [Golgi membrane] -> inositol phosphomannosylinositol phosphoceramide A (C26) [Golgi] + diglyceride (1-16:0, 2-16:1) [Golgi membrane]. inositolphosphotransferase (PI (1-16:0, 2-16:1) MIPC-A (C26)) (EC 2.-.-.-), encoded by IPT1 [YDR072C]. PMID 18296751, 9368028.
- mannosylinositol phosphorylceramide A (C26) [Golgi] + 1-phosphatidyl-1D-myo-inositol (1-16:1, 2-16:1) [Golgi membrane] -> inositol phosphomannosylinositol phosphoceramide A (C26) [Golgi] + diglyceride (1-16:1, 2-16:1) [Golgi membrane]. inositolphosphotransferase (PI (1-16:1, 2-16:1) MIPC-A (C26)) (EC 2.-.-.-), encoded by IPT1 [YDR072C]. PMID 18296751, 9368028.
- mannosylinositol phosphorylceramide A (C26) [Golgi] + 1-phosphatidyl-1D-myo-inositol (1-18:0, 2-16:1) [Golgi membrane] -> inositol phosphomannosylinositol phosphoceramide A (C26) [Golgi] + diglyceride (1-18:0, 2-16:1) [Golgi membrane]. inositolphosphotransferase (PI (1-18:0, 2-16:1) MIPC-A (C26)) (EC 2.-.-.-), encoded by IPT1 [YDR072C]. PMID 18296751, 9368028.
- mannosylinositol phosphorylceramide A (C26) [Golgi] + 1-phosphatidyl-1D-myo-inositol (1-18:1, 2-16:1) [Golgi membrane] -> inositol phosphomannosylinositol phosphoceramide A (C26) [Golgi] + diglyceride (1-18:1, 2-16:1) [Golgi membrane]. inositolphosphotransferase (PI (1-18:1, 2-16:1) MIPC-A (C26)) (EC 2.-.-.-), encoded by IPT1 [YDR072C]. PMID 18296751, 9368028.
- mannosylinositol phosphorylceramide A (C26) [Golgi] + 1-phosphatidyl-1D-myo-inositol (1-16:0, 2-18:1) [Golgi membrane] -> inositol phosphomannosylinositol phosphoceramide A (C26) [Golgi] + diglyceride (1-16:0, 2-18:1) [Golgi membrane]. inositolphosphotransferase (PI (1-16:0, 2-18:1) MIPC-A (C26)) (EC 2.-.-.-), encoded by IPT1 [YDR072C]. PMID 18296751, 9368028.
- mannosylinositol phosphorylceramide A (C26) [Golgi] + 1-phosphatidyl-1D-myo-inositol (1-16:1, 2-18:1) [Golgi membrane] -> inositol phosphomannosylinositol phosphoceramide A (C26) [Golgi] + diglyceride (1-16:1, 2-18:1) [Golgi membrane]. inositolphosphotransferase (PI (1-16:1, 2-18:1) MIPC-A (C26)) (EC 2.-.-.-), encoded by IPT1 [YDR072C]. PMID 18296751, 9368028.
- mannosylinositol phosphorylceramide A (C26) [Golgi] + 1-phosphatidyl-1D-myo-inositol (1-18:0, 2-18:1) [Golgi membrane] -> inositol phosphomannosylinositol phosphoceramide A (C26) [Golgi] + diglyceride (1-18:0, 2-18:1) [Golgi membrane]. inositolphosphotransferase (PI (1-18:0, 2-18:1) MIPC-A (C26)) (EC 2.-.-.-), encoded by IPT1 [YDR072C]. PMID 18296751, 9368028.
- mannosylinositol phosphorylceramide A (C26) [Golgi] + 1-phosphatidyl-1D-myo-inositol (1-18:1, 2-18:1) [Golgi membrane] -> inositol phosphomannosylinositol phosphoceramide A (C26) [Golgi] + diglyceride (1-18:1, 2-18:1) [Golgi membrane]. inositolphosphotransferase (PI (1-18:1, 2-18:1) MIPC-A (C26)) (EC 2.-.-.-), encoded by IPT1 [YDR072C]. PMID 18296751, 9368028.
- mannosylinositol phosphorylceramide B' (C24) [Golgi] + 1-phosphatidyl-1D-myo-inositol (1-16:0, 2-16:1) [Golgi membrane] -> inositol phosphomannosylinositol phosphoceramide B' (C24) [Golgi] + diglyceride (1-16:0, 2-16:1) [Golgi membrane]. inositolphosphotransferase (PI (1-16:0, 2-16:1) MIPC-B' (C24)) (EC 2.-.-.-), encoded by IPT1 [YDR072C]. PMID 18296751, 9368028.
- mannosylinositol phosphorylceramide B' (C24) [Golgi] + 1-phosphatidyl-1D-myo-inositol (1-16:1, 2-16:1) [Golgi membrane] -> inositol phosphomannosylinositol phosphoceramide B' (C24) [Golgi] + diglyceride (1-16:1, 2-16:1) [Golgi membrane]. inositolphosphotransferase (PI (1-16:1, 2-16:1) MIPC-B' (C24)) (EC 2.-.-.-), encoded by IPT1 [YDR072C]. PMID 18296751, 9368028.
- mannosylinositol phosphorylceramide B' (C24) [Golgi] + 1-phosphatidyl-1D-myo-inositol (1-18:0, 2-16:1) [Golgi membrane] -> inositol phosphomannosylinositol phosphoceramide B' (C24) [Golgi] + diglyceride (1-18:0, 2-16:1) [Golgi membrane]. inositolphosphotransferase (PI (1-18:0, 2-16:1) MIPC-B' (C24)) (EC 2.-.-.-), encoded by IPT1 [YDR072C]. PMID 18296751, 9368028.
- mannosylinositol phosphorylceramide B' (C24) [Golgi] + 1-phosphatidyl-1D-myo-inositol (1-18:1, 2-16:1) [Golgi membrane] -> inositol phosphomannosylinositol phosphoceramide B' (C24) [Golgi] + diglyceride (1-18:1, 2-16:1) [Golgi membrane]. inositolphosphotransferase (PI (1-18:1, 2-16:1) MIPC-B' (C24)) (EC 2.-.-.-), encoded by IPT1 [YDR072C]. PMID 18296751, 9368028.
- mannosylinositol phosphorylceramide B' (C24) [Golgi] + 1-phosphatidyl-1D-myo-inositol (1-16:0, 2-18:1) [Golgi membrane] -> inositol phosphomannosylinositol phosphoceramide B' (C24) [Golgi] + diglyceride (1-16:0, 2-18:1) [Golgi membrane]. inositolphosphotransferase (PI (1-16:0, 2-18:1) MIPC-B' (C24)) (EC 2.-.-.-), encoded by IPT1 [YDR072C]. PMID 18296751, 9368028.
- mannosylinositol phosphorylceramide B' (C24) [Golgi] + 1-phosphatidyl-1D-myo-inositol (1-16:1, 2-18:1) [Golgi membrane] -> inositol phosphomannosylinositol phosphoceramide B' (C24) [Golgi] + diglyceride (1-16:1, 2-18:1) [Golgi membrane]. inositolphosphotransferase (PI (1-16:1, 2-18:1) MIPC-B' (C24)) (EC 2.-.-.-), encoded by IPT1 [YDR072C]. PMID 18296751, 9368028.
- mannosylinositol phosphorylceramide B' (C24) [Golgi] + 1-phosphatidyl-1D-myo-inositol (1-18:0, 2-18:1) [Golgi membrane] -> inositol phosphomannosylinositol phosphoceramide B' (C24) [Golgi] + diglyceride (1-18:0, 2-18:1) [Golgi membrane]. inositolphosphotransferase (PI (1-18:0, 2-18:1) MIPC-B' (C24)) (EC 2.-.-.-), encoded by IPT1 [YDR072C]. PMID 18296751, 9368028.
- mannosylinositol phosphorylceramide B' (C24) [Golgi] + 1-phosphatidyl-1D-myo-inositol (1-18:1, 2-18:1) [Golgi membrane] -> inositol phosphomannosylinositol phosphoceramide B' (C24) [Golgi] + diglyceride (1-18:1, 2-18:1) [Golgi membrane]. inositolphosphotransferase (PI (1-18:1, 2-18:1) MIPC-B' (C24)) (EC 2.-.-.-), encoded by IPT1 [YDR072C]. PMID 18296751, 9368028.
- mannosylinositol phosphorylceramide B' (C26) [Golgi] + 1-phosphatidyl-1D-myo-inositol (1-16:0, 2-16:1) [Golgi membrane] -> inositol phosphomannosylinositol phosphoceramide B' (C26) [Golgi] + diglyceride (1-16:0, 2-16:1) [Golgi membrane]. inositolphosphotransferase (PI (1-16:0, 2-16:1) MIPC-B' (C26)) (EC 2.-.-.-), encoded by IPT1 [YDR072C]. PMID 18296751, 9368028.
- mannosylinositol phosphorylceramide B' (C26) [Golgi] + 1-phosphatidyl-1D-myo-inositol (1-16:1, 2-16:1) [Golgi membrane] -> inositol phosphomannosylinositol phosphoceramide B' (C26) [Golgi] + diglyceride (1-16:1, 2-16:1) [Golgi membrane]. inositolphosphotransferase (PI (1-16:1, 2-16:1) MIPC-B' (C26)) (EC 2.-.-.-), encoded by IPT1 [YDR072C]. PMID 18296751, 9368028.
- mannosylinositol phosphorylceramide B' (C26) [Golgi] + 1-phosphatidyl-1D-myo-inositol (1-18:0, 2-16:1) [Golgi membrane] -> inositol phosphomannosylinositol phosphoceramide B' (C26) [Golgi] + diglyceride (1-18:0, 2-16:1) [Golgi membrane]. inositolphosphotransferase (PI (1-18:0, 2-16:1) MIPC-B' (C26)) (EC 2.-.-.-), encoded by IPT1 [YDR072C]. PMID 18296751, 9368028.
- mannosylinositol phosphorylceramide B' (C26) [Golgi] + 1-phosphatidyl-1D-myo-inositol (1-18:1, 2-16:1) [Golgi membrane] -> inositol phosphomannosylinositol phosphoceramide B' (C26) [Golgi] + diglyceride (1-18:1, 2-16:1) [Golgi membrane]. inositolphosphotransferase (PI (1-18:1, 2-16:1) MIPC-B' (C26)) (EC 2.-.-.-), encoded by IPT1 [YDR072C]. PMID 18296751, 9368028.
- mannosylinositol phosphorylceramide B' (C26) [Golgi] + 1-phosphatidyl-1D-myo-inositol (1-16:0, 2-18:1) [Golgi membrane] -> inositol phosphomannosylinositol phosphoceramide B' (C26) [Golgi] + diglyceride (1-16:0, 2-18:1) [Golgi membrane]. inositolphosphotransferase (PI (1-16:0, 2-18:1) MIPC-B' (C26)) (EC 2.-.-.-), encoded by IPT1 [YDR072C]. PMID 18296751, 9368028.
- mannosylinositol phosphorylceramide B' (C26) [Golgi] + 1-phosphatidyl-1D-myo-inositol (1-16:1, 2-18:1) [Golgi membrane] -> inositol phosphomannosylinositol phosphoceramide B' (C26) [Golgi] + diglyceride (1-16:1, 2-18:1) [Golgi membrane]. inositolphosphotransferase (PI (1-16:1, 2-18:1) MIPC-B' (C26)) (EC 2.-.-.-), encoded by IPT1 [YDR072C]. PMID 18296751, 9368028.
- mannosylinositol phosphorylceramide B' (C26) [Golgi] + 1-phosphatidyl-1D-myo-inositol (1-18:0, 2-18:1) [Golgi membrane] -> inositol phosphomannosylinositol phosphoceramide B' (C26) [Golgi] + diglyceride (1-18:0, 2-18:1) [Golgi membrane]. inositolphosphotransferase (PI (1-18:0, 2-18:1) MIPC-B' (C26)) (EC 2.-.-.-), encoded by IPT1 [YDR072C]. PMID 18296751, 9368028.
- mannosylinositol phosphorylceramide B' (C26) [Golgi] + 1-phosphatidyl-1D-myo-inositol (1-18:1, 2-18:1) [Golgi membrane] -> inositol phosphomannosylinositol phosphoceramide B' (C26) [Golgi] + diglyceride (1-18:1, 2-18:1) [Golgi membrane]. inositolphosphotransferase (PI (1-18:1, 2-18:1) MIPC-B' (C26)) (EC 2.-.-.-), encoded by IPT1 [YDR072C]. PMID 18296751, 9368028.
- mannosylinositol phosphorylceramide B (C24) [Golgi] + 1-phosphatidyl-1D-myo-inositol (1-16:0, 2-16:1) [Golgi membrane] -> inositol phosphomannosylinositol phosphoceramide B (C24) [Golgi] + diglyceride (1-16:0, 2-16:1) [Golgi membrane]. inositolphosphotransferase (PI (1-16:0, 2-16:1) MIPC-B (C24)) (EC 2.-.-.-), encoded by IPT1 [YDR072C]. PMID 18296751, 9368028.
- mannosylinositol phosphorylceramide B (C24) [Golgi] + 1-phosphatidyl-1D-myo-inositol (1-16:1, 2-16:1) [Golgi membrane] -> inositol phosphomannosylinositol phosphoceramide B (C24) [Golgi] + diglyceride (1-16:1, 2-16:1) [Golgi membrane]. inositolphosphotransferase (PI (1-16:1, 2-16:1) MIPC-B (C24)) (EC 2.-.-.-), encoded by IPT1 [YDR072C]. PMID 18296751, 9368028.
- mannosylinositol phosphorylceramide B (C24) [Golgi] + 1-phosphatidyl-1D-myo-inositol (1-18:0, 2-16:1) [Golgi membrane] -> inositol phosphomannosylinositol phosphoceramide B (C24) [Golgi] + diglyceride (1-18:0, 2-16:1) [Golgi membrane]. inositolphosphotransferase (PI (1-18:0, 2-16:1) MIPC-B (C24)) (EC 2.-.-.-), encoded by IPT1 [YDR072C]. PMID 18296751, 9368028.
- mannosylinositol phosphorylceramide B (C24) [Golgi] + 1-phosphatidyl-1D-myo-inositol (1-18:1, 2-16:1) [Golgi membrane] -> inositol phosphomannosylinositol phosphoceramide B (C24) [Golgi] + diglyceride (1-18:1, 2-16:1) [Golgi membrane]. inositolphosphotransferase (PI (1-18:1, 2-16:1) MIPC-B (C24)) (EC 2.-.-.-), encoded by IPT1 [YDR072C]. PMID 18296751, 9368028.
- mannosylinositol phosphorylceramide B (C24) [Golgi] + 1-phosphatidyl-1D-myo-inositol (1-16:0, 2-18:1) [Golgi membrane] -> inositol phosphomannosylinositol phosphoceramide B (C24) [Golgi] + diglyceride (1-16:0, 2-18:1) [Golgi membrane]. inositolphosphotransferase (PI (1-16:0, 2-18:1) MIPC-B (C24)) (EC 2.-.-.-), encoded by IPT1 [YDR072C]. PMID 18296751, 9368028.
- mannosylinositol phosphorylceramide B (C24) [Golgi] + 1-phosphatidyl-1D-myo-inositol (1-16:1, 2-18:1) [Golgi membrane] -> inositol phosphomannosylinositol phosphoceramide B (C24) [Golgi] + diglyceride (1-16:1, 2-18:1) [Golgi membrane]. inositolphosphotransferase (PI (1-16:1, 2-18:1) MIPC-B (C24)) (EC 2.-.-.-), encoded by IPT1 [YDR072C]. PMID 18296751, 9368028.
- mannosylinositol phosphorylceramide B (C24) [Golgi] + 1-phosphatidyl-1D-myo-inositol (1-18:0, 2-18:1) [Golgi membrane] -> inositol phosphomannosylinositol phosphoceramide B (C24) [Golgi] + diglyceride (1-18:0, 2-18:1) [Golgi membrane]. inositolphosphotransferase (PI (1-18:0, 2-18:1) MIPC-B (C24)) (EC 2.-.-.-), encoded by IPT1 [YDR072C]. PMID 18296751, 9368028.
- mannosylinositol phosphorylceramide B (C24) [Golgi] + 1-phosphatidyl-1D-myo-inositol (1-18:1, 2-18:1) [Golgi membrane] -> inositol phosphomannosylinositol phosphoceramide B (C24) [Golgi] + diglyceride (1-18:1, 2-18:1) [Golgi membrane]. inositolphosphotransferase (PI (1-18:1, 2-18:1) MIPC-B (C24)) (EC 2.-.-.-), encoded by IPT1 [YDR072C]. PMID 18296751, 9368028.
- mannosylinositol phosphorylceramide B (C26) [Golgi] + 1-phosphatidyl-1D-myo-inositol (1-16:0, 2-16:1) [Golgi membrane] -> inositol phosphomannosylinositol phosphoceramide B (C26) [Golgi] + diglyceride (1-16:0, 2-16:1) [Golgi membrane]. inositolphosphotransferase (PI (1-16:0, 2-16:1) MIPC-B (C26)) (EC 2.-.-.-), encoded by IPT1 [YDR072C]. PMID 18296751, 9368028.
- mannosylinositol phosphorylceramide B (C26) [Golgi] + 1-phosphatidyl-1D-myo-inositol (1-16:1, 2-16:1) [Golgi membrane] -> inositol phosphomannosylinositol phosphoceramide B (C26) [Golgi] + diglyceride (1-16:1, 2-16:1) [Golgi membrane]. inositolphosphotransferase (PI (1-16:1, 2-16:1) MIPC-B (C26)) (EC 2.-.-.-), encoded by IPT1 [YDR072C]. PMID 18296751, 9368028.
- mannosylinositol phosphorylceramide B (C26) [Golgi] + 1-phosphatidyl-1D-myo-inositol (1-18:0, 2-16:1) [Golgi membrane] -> inositol phosphomannosylinositol phosphoceramide B (C26) [Golgi] + diglyceride (1-18:0, 2-16:1) [Golgi membrane]. inositolphosphotransferase (PI (1-18:0, 2-16:1) MIPC-B (C26)) (EC 2.-.-.-), encoded by IPT1 [YDR072C]. PMID 18296751, 9368028.
- mannosylinositol phosphorylceramide B (C26) [Golgi] + 1-phosphatidyl-1D-myo-inositol (1-18:1, 2-16:1) [Golgi membrane] -> inositol phosphomannosylinositol phosphoceramide B (C26) [Golgi] + diglyceride (1-18:1, 2-16:1) [Golgi membrane]. inositolphosphotransferase (PI (1-18:1, 2-16:1) MIPC-B (C26)) (EC 2.-.-.-), encoded by IPT1 [YDR072C]. PMID 18296751, 9368028.
- mannosylinositol phosphorylceramide B (C26) [Golgi] + 1-phosphatidyl-1D-myo-inositol (1-16:0, 2-18:1) [Golgi membrane] -> inositol phosphomannosylinositol phosphoceramide B (C26) [Golgi] + diglyceride (1-16:0, 2-18:1) [Golgi membrane]. inositolphosphotransferase (PI (1-16:0, 2-18:1) MIPC-B (C26)) (EC 2.-.-.-), encoded by IPT1 [YDR072C]. PMID 18296751, 9368028.
- mannosylinositol phosphorylceramide B (C26) [Golgi] + 1-phosphatidyl-1D-myo-inositol (1-16:1, 2-18:1) [Golgi membrane] -> inositol phosphomannosylinositol phosphoceramide B (C26) [Golgi] + diglyceride (1-16:1, 2-18:1) [Golgi membrane]. inositolphosphotransferase (PI (1-16:1, 2-18:1) MIPC-B (C26)) (EC 2.-.-.-), encoded by IPT1 [YDR072C]. PMID 18296751, 9368028.
- mannosylinositol phosphorylceramide B (C26) [Golgi] + 1-phosphatidyl-1D-myo-inositol (1-18:0, 2-18:1) [Golgi membrane] -> inositol phosphomannosylinositol phosphoceramide B (C26) [Golgi] + diglyceride (1-18:0, 2-18:1) [Golgi membrane]. inositolphosphotransferase (PI (1-18:0, 2-18:1) MIPC-B (C26)) (EC 2.-.-.-), encoded by IPT1 [YDR072C]. PMID 18296751, 9368028.
- mannosylinositol phosphorylceramide B (C26) [Golgi] + 1-phosphatidyl-1D-myo-inositol (1-18:1, 2-18:1) [Golgi membrane] -> inositol phosphomannosylinositol phosphoceramide B (C26) [Golgi] + diglyceride (1-18:1, 2-18:1) [Golgi membrane]. inositolphosphotransferase (PI (1-18:1, 2-18:1) MIPC-B (C26)) (EC 2.-.-.-), encoded by IPT1 [YDR072C]. PMID 18296751, 9368028.
- mannosylinositol phosphorylceramide C (C24) [Golgi] + 1-phosphatidyl-1D-myo-inositol (1-16:0, 2-16:1) [Golgi membrane] -> inositol phosphomannosylinositol phosphoceramide C (C24) [Golgi] + diglyceride (1-16:0, 2-16:1) [Golgi membrane]. inositolphosphotransferase (PI (1-16:0, 2-16:1) MIPC-C (C24)) (EC 2.-.-.-), encoded by IPT1 [YDR072C]. PMID 18296751, 9368028.
- mannosylinositol phosphorylceramide C (C24) [Golgi] + 1-phosphatidyl-1D-myo-inositol (1-16:1, 2-16:1) [Golgi membrane] -> inositol phosphomannosylinositol phosphoceramide C (C24) [Golgi] + diglyceride (1-16:1, 2-16:1) [Golgi membrane]. inositolphosphotransferase (PI (1-16:1, 2-16:1) MIPC-C (C24)) (EC 2.-.-.-), encoded by IPT1 [YDR072C]. PMID 18296751, 9368028.
- mannosylinositol phosphorylceramide C (C24) [Golgi] + 1-phosphatidyl-1D-myo-inositol (1-18:0, 2-16:1) [Golgi membrane] -> inositol phosphomannosylinositol phosphoceramide C (C24) [Golgi] + diglyceride (1-18:0, 2-16:1) [Golgi membrane]. inositolphosphotransferase (PI (1-18:0, 2-16:1) MIPC-C (C24)) (EC 2.-.-.-), encoded by IPT1 [YDR072C]. PMID 18296751, 9368028.
- mannosylinositol phosphorylceramide C (C24) [Golgi] + 1-phosphatidyl-1D-myo-inositol (1-18:1, 2-16:1) [Golgi membrane] -> inositol phosphomannosylinositol phosphoceramide C (C24) [Golgi] + diglyceride (1-18:1, 2-16:1) [Golgi membrane]. inositolphosphotransferase (PI (1-18:1, 2-16:1) MIPC-C (C24)) (EC 2.-.-.-), encoded by IPT1 [YDR072C]. PMID 18296751, 9368028.
- mannosylinositol phosphorylceramide C (C24) [Golgi] + 1-phosphatidyl-1D-myo-inositol (1-16:0, 2-18:1) [Golgi membrane] -> inositol phosphomannosylinositol phosphoceramide C (C24) [Golgi] + diglyceride (1-16:0, 2-18:1) [Golgi membrane]. inositolphosphotransferase (PI (1-16:0, 2-18:1) MIPC-C (C24)) (EC 2.-.-.-), encoded by IPT1 [YDR072C]. PMID 18296751, 9368028.
- mannosylinositol phosphorylceramide C (C24) [Golgi] + 1-phosphatidyl-1D-myo-inositol (1-16:1, 2-18:1) [Golgi membrane] -> inositol phosphomannosylinositol phosphoceramide C (C24) [Golgi] + diglyceride (1-16:1, 2-18:1) [Golgi membrane]. inositolphosphotransferase (PI (1-16:1, 2-18:1) MIPC-C (C24)) (EC 2.-.-.-), encoded by IPT1 [YDR072C]. PMID 18296751, 9368028.
- mannosylinositol phosphorylceramide C (C24) [Golgi] + 1-phosphatidyl-1D-myo-inositol (1-18:0, 2-18:1) [Golgi membrane] -> inositol phosphomannosylinositol phosphoceramide C (C24) [Golgi] + diglyceride (1-18:0, 2-18:1) [Golgi membrane]. inositolphosphotransferase (PI (1-18:0, 2-18:1) MIPC-C (C24)) (EC 2.-.-.-), encoded by IPT1 [YDR072C]. PMID 18296751, 9368028.
- mannosylinositol phosphorylceramide C (C24) [Golgi] + 1-phosphatidyl-1D-myo-inositol (1-18:1, 2-18:1) [Golgi membrane] -> inositol phosphomannosylinositol phosphoceramide C (C24) [Golgi] + diglyceride (1-18:1, 2-18:1) [Golgi membrane]. inositolphosphotransferase (PI (1-18:1, 2-18:1) MIPC-C (C24)) (EC 2.-.-.-), encoded by IPT1 [YDR072C]. PMID 18296751, 9368028.
- mannosylinositol phosphorylceramide C (C26) [Golgi] + 1-phosphatidyl-1D-myo-inositol (1-16:0, 2-16:1) [Golgi membrane] -> inositol phosphomannosylinositol phosphoceramide C (C26) [Golgi] + diglyceride (1-16:0, 2-16:1) [Golgi membrane]. inositolphosphotransferase (PI (1-16:0, 2-16:1) MIPC-C (C26)) (EC 2.-.-.-), encoded by IPT1 [YDR072C]. PMID 18296751, 9368028.
- mannosylinositol phosphorylceramide C (C26) [Golgi] + 1-phosphatidyl-1D-myo-inositol (1-16:1, 2-16:1) [Golgi membrane] -> inositol phosphomannosylinositol phosphoceramide C (C26) [Golgi] + diglyceride (1-16:1, 2-16:1) [Golgi membrane]. inositolphosphotransferase (PI (1-16:1, 2-16:1) MIPC-C (C26)) (EC 2.-.-.-), encoded by IPT1 [YDR072C]. PMID 18296751, 9368028.
- mannosylinositol phosphorylceramide C (C26) [Golgi] + 1-phosphatidyl-1D-myo-inositol (1-18:0, 2-16:1) [Golgi membrane] -> inositol phosphomannosylinositol phosphoceramide C (C26) [Golgi] + diglyceride (1-18:0, 2-16:1) [Golgi membrane]. inositolphosphotransferase (PI (1-18:0, 2-16:1) MIPC-C (C26)) (EC 2.-.-.-), encoded by IPT1 [YDR072C]. PMID 18296751, 9368028.
- mannosylinositol phosphorylceramide C (C26) [Golgi] + 1-phosphatidyl-1D-myo-inositol (1-18:1, 2-16:1) [Golgi membrane] -> inositol phosphomannosylinositol phosphoceramide C (C26) [Golgi] + diglyceride (1-18:1, 2-16:1) [Golgi membrane]. inositolphosphotransferase (PI (1-18:1, 2-16:1) MIPC-C (C26)) (EC 2.-.-.-), encoded by IPT1 [YDR072C]. PMID 18296751, 9368028.
- mannosylinositol phosphorylceramide C (C26) [Golgi] + 1-phosphatidyl-1D-myo-inositol (1-16:0, 2-18:1) [Golgi membrane] -> inositol phosphomannosylinositol phosphoceramide C (C26) [Golgi] + diglyceride (1-16:0, 2-18:1) [Golgi membrane]. inositolphosphotransferase (PI (1-16:0, 2-18:1) MIPC-C (C26)) (EC 2.-.-.-), encoded by IPT1 [YDR072C]. PMID 18296751, 9368028.
- mannosylinositol phosphorylceramide C (C26) [Golgi] + 1-phosphatidyl-1D-myo-inositol (1-16:1, 2-18:1) [Golgi membrane] -> inositol phosphomannosylinositol phosphoceramide C (C26) [Golgi] + diglyceride (1-16:1, 2-18:1) [Golgi membrane]. inositolphosphotransferase (PI (1-16:1, 2-18:1) MIPC-C (C26)) (EC 2.-.-.-), encoded by IPT1 [YDR072C]. PMID 18296751, 9368028.
- mannosylinositol phosphorylceramide C (C26) [Golgi] + 1-phosphatidyl-1D-myo-inositol (1-18:0, 2-18:1) [Golgi membrane] -> inositol phosphomannosylinositol phosphoceramide C (C26) [Golgi] + diglyceride (1-18:0, 2-18:1) [Golgi membrane]. inositolphosphotransferase (PI (1-18:0, 2-18:1) MIPC-C (C26)) (EC 2.-.-.-), encoded by IPT1 [YDR072C]. PMID 18296751, 9368028.
- mannosylinositol phosphorylceramide C (C26) [Golgi] + 1-phosphatidyl-1D-myo-inositol (1-18:1, 2-18:1) [Golgi membrane] -> inositol phosphomannosylinositol phosphoceramide C (C26) [Golgi] + diglyceride (1-18:1, 2-18:1) [Golgi membrane]. inositolphosphotransferase (PI (1-18:1, 2-18:1) MIPC-C (C26)) (EC 2.-.-.-), encoded by IPT1 [YDR072C]. PMID 18296751, 9368028.
- mannosylinositol phosphorylceramide D (C24) [Golgi] + 1-phosphatidyl-1D-myo-inositol (1-16:0, 2-16:1) [Golgi membrane] -> inositol phosphomannosylinositol phosphoceramide D (C24) [Golgi] + diglyceride (1-16:0, 2-16:1) [Golgi membrane]. inositolphosphotransferase (PI (1-16:0, 2-16:1) MIPC-D (C24)) (EC 2.-.-.-), encoded by IPT1 [YDR072C]. PMID 18296751, 9368028.
- mannosylinositol phosphorylceramide D (C24) [Golgi] + 1-phosphatidyl-1D-myo-inositol (1-16:1, 2-16:1) [Golgi membrane] -> inositol phosphomannosylinositol phosphoceramide D (C24) [Golgi] + diglyceride (1-16:1, 2-16:1) [Golgi membrane]. inositolphosphotransferase (PI (1-16:1, 2-16:1) MIPC-D (C24)) (EC 2.-.-.-), encoded by IPT1 [YDR072C]. PMID 18296751, 9368028.
- mannosylinositol phosphorylceramide D (C24) [Golgi] + 1-phosphatidyl-1D-myo-inositol (1-18:0, 2-16:1) [Golgi membrane] -> inositol phosphomannosylinositol phosphoceramide D (C24) [Golgi] + diglyceride (1-18:0, 2-16:1) [Golgi membrane]. inositolphosphotransferase (PI (1-18:0, 2-16:1) MIPC-D (C24)) (EC 2.-.-.-), encoded by IPT1 [YDR072C]. PMID 18296751, 9368028.
- mannosylinositol phosphorylceramide D (C24) [Golgi] + 1-phosphatidyl-1D-myo-inositol (1-18:1, 2-16:1) [Golgi membrane] -> inositol phosphomannosylinositol phosphoceramide D (C24) [Golgi] + diglyceride (1-18:1, 2-16:1) [Golgi membrane]. inositolphosphotransferase (PI (1-18:1, 2-16:1) MIPC-D (C24)) (EC 2.-.-.-), encoded by IPT1 [YDR072C]. PMID 18296751, 9368028.
- mannosylinositol phosphorylceramide D (C24) [Golgi] + 1-phosphatidyl-1D-myo-inositol (1-16:0, 2-18:1) [Golgi membrane] -> inositol phosphomannosylinositol phosphoceramide D (C24) [Golgi] + diglyceride (1-16:0, 2-18:1) [Golgi membrane]. inositolphosphotransferase (PI (1-16:0, 2-18:1) MIPC-D (C24)) (EC 2.-.-.-), encoded by IPT1 [YDR072C]. PMID 18296751, 9368028.
- mannosylinositol phosphorylceramide D (C24) [Golgi] + 1-phosphatidyl-1D-myo-inositol (1-16:1, 2-18:1) [Golgi membrane] -> inositol phosphomannosylinositol phosphoceramide D (C24) [Golgi] + diglyceride (1-16:1, 2-18:1) [Golgi membrane]. inositolphosphotransferase (PI (1-16:1, 2-18:1) MIPC-D (C24)) (EC 2.-.-.-), encoded by IPT1 [YDR072C]. PMID 18296751, 9368028.
- mannosylinositol phosphorylceramide D (C24) [Golgi] + 1-phosphatidyl-1D-myo-inositol (1-18:0, 2-18:1) [Golgi membrane] -> inositol phosphomannosylinositol phosphoceramide D (C24) [Golgi] + diglyceride (1-18:0, 2-18:1) [Golgi membrane]. inositolphosphotransferase (PI (1-18:0, 2-18:1) MIPC-D (C24)) (EC 2.-.-.-), encoded by IPT1 [YDR072C]. PMID 18296751, 9368028.
- mannosylinositol phosphorylceramide D (C24) [Golgi] + 1-phosphatidyl-1D-myo-inositol (1-18:1, 2-18:1) [Golgi membrane] -> inositol phosphomannosylinositol phosphoceramide D (C24) [Golgi] + diglyceride (1-18:1, 2-18:1) [Golgi membrane]. inositolphosphotransferase (PI (1-18:1, 2-18:1) MIPC-D (C24)) (EC 2.-.-.-), encoded by IPT1 [YDR072C]. PMID 18296751, 9368028.
- mannosylinositol phosphorylceramide D (C26) [Golgi] + 1-phosphatidyl-1D-myo-inositol (1-16:0, 2-16:1) [Golgi membrane] -> inositol phosphomannosylinositol phosphoceramide D (C26) [Golgi] + diglyceride (1-16:0, 2-16:1) [Golgi membrane]. inositolphosphotransferase (PI (1-16:0, 2-16:1) MIPC-D (C26)) (EC 2.-.-.-), encoded by IPT1 [YDR072C]. PMID 18296751, 9368028.
- mannosylinositol phosphorylceramide D (C26) [Golgi] + 1-phosphatidyl-1D-myo-inositol (1-16:1, 2-16:1) [Golgi membrane] -> inositol phosphomannosylinositol phosphoceramide D (C26) [Golgi] + diglyceride (1-16:1, 2-16:1) [Golgi membrane]. inositolphosphotransferase (PI (1-16:1, 2-16:1) MIPC-D (C26)) (EC 2.-.-.-), encoded by IPT1 [YDR072C]. PMID 18296751, 9368028.
- mannosylinositol phosphorylceramide D (C26) [Golgi] + 1-phosphatidyl-1D-myo-inositol (1-18:0, 2-16:1) [Golgi membrane] -> inositol phosphomannosylinositol phosphoceramide D (C26) [Golgi] + diglyceride (1-18:0, 2-16:1) [Golgi membrane]. inositolphosphotransferase (PI (1-18:0, 2-16:1) MIPC-D (C26)) (EC 2.-.-.-), encoded by IPT1 [YDR072C]. PMID 18296751, 9368028.